One subsystem of SRR9220222.asm1 (Gibbons-Lab/2021_microbiome_course_data), a genome-scale metabolic model of an organism or community that the file does not name: 4 reactions and 7 genes.
The model file names no subsystems; reactions are grouped by the subsystem or pathway that their identifiers have in BiGG, VMH, KEGG or MetaCyc, so a group may be only a fragment of its pathway.

1. HPA permease
   3 Hydroxyphenylacetic acid C8H8O3 [periplasm] + H+ [periplasm] -> 3 Hydroxyphenylacetic acid C8H8O3 [cytosol] + H+ [cytosol]
   Genes: k141_123_42

2. HPA monooxygenase, EC 1.14.13.3, 1.14.14.9
   3 Hydroxyphenylacetic acid C8H8O3 + H+ + NADH + O2 -> 3-4-Dihydroxyphenylacetate + H2O + NAD+  (cytosol)
   Genes: k141_238_128

3. OPET decarboxylase
   5-Carboxy-2-oxohept-3-enedioate + H+ -> 2-Hydroxyhepta-2-4-dienedioate + CO2  (cytosol)
   Genes: k141_22_11

4. Phenylacetic acid transport via outer membrane porin
   Phenylacetic acid [extracellular space] <-> Phenylacetic acid [periplasm]
   Genes: k141_123_25 or k141_23_21 or k141_278_1 or k141_294_20

Subsystem: Aromatic Acid Breakdown